Galactose metabolism in Firmicutes bacterium CAG:240
Subsystem of 1263013.0 (lanl/friendlyNets), a genome-scale metabolic model of Firmicutes bacterium CAG:240. It holds 6 reactions and 3 genes.
The model file names no subsystems; reactions are grouped by the subsystem or pathway that their identifiers have in BiGG, VMH, KEGG or MetaCyc, so a group may be only a fragment of its pathway.

1. UDPglucose 4-epimerase (rxn00214_c0), EC 5.1.3.2
   UDP-glucose <=> UDP-galactose  (cytosol)
   Genes: CDB44729.1

2. a-galactosidase (stachyose) (rxn02596_c0), EC 3.2.1.22
   Stachyose + H2O => Galactose + Melitose  (cytosol)
   Genes: CDB43503.1

3. melibiose galactohydrolase (rxn00817_c0), EC 3.2.1.22
   Melibiose + H2O <=> D-Glucose + Galactose  (cytosol)
   Genes: CDB43503.1

4. ATP:D-galactose 1-phosphotransferase (rxn00808_c0), EC 2.7.1.6
   ATP + Galactose => D-Galactose 1-phosphate + ADP + H+  (cytosol)
   Genes: CDB43457.1

5. Raffinose galactohydrolase (rxn00818_c0), EC 3.2.1.22
   Melitose + H2O => Sucrose + Galactose  (cytosol)
   Genes: CDB43503.1

6. rxn03838 (rxn03838_c0), EC 3.2.1.22
   Manninotriose + H2O => Galactose + Melibiose  (cytosol)
   Genes: CDB43503.1